Fluorobenzoate degradation - Mycobacterium sp. KMS
KEGG pathway mkm00364
Organism: Mycobacterium sp. KMS (Prokaryotes > Bacteria > Actinomycetota > Mycobacterium)
Genes are placed on KEGG's reference pathway by orthology. The organism may not use every step.
Class: Metabolism > Xenobiotics biodegradation and metabolism

[Reactions]
2-Fluorobenzoate => 2-Fluorocyclohexadiene-cis,cis-1,2-diol-1-carboxylate. 2-Fluorobenzoate + NADH + H+ + Oxygen <=> 2-Fluorocyclohexadiene-cis,cis-1,2-diol-1-carboxylate + NAD+ (R08100, EC 1.14.12.10). Catalysed by benzoate/toluate 1,2-dioxygenase subunit alpha: Mkms_1391; benzoate/toluate 1,2-dioxygenase subunit beta: Mkms_1390; benzoate/toluate 1,2-dioxygenase reductase component: Mkms_1389.
2-Fluorobenzoate => 6-Fluorocyclohexadiene-cis,cis-1,2-diol-1-carboxylate. 2-Fluorobenzoate + NADH + H+ + Oxygen <=> 6-Fluorocyclohexadiene-cis,cis-1,2-diol-1-carboxylate + NAD+ (R08101, EC 1.14.12.10). Catalysed by benzoate/toluate 1,2-dioxygenase subunit alpha: Mkms_1391; benzoate/toluate 1,2-dioxygenase subunit beta: Mkms_1390; benzoate/toluate 1,2-dioxygenase reductase component: Mkms_1389.
3-Fluorocatechol => 2-Fluoro-cis,cis-muconate. 3-Fluorocatechol + Oxygen <=> 2-Fluoro-cis,cis-muconate (R08114, EC 1.13.11.1). Catalysed by catechol 1,2-dioxygenase: Mkms_1394.
5-Fluoromuconolactone => 2-Maleylacetate. 5-Fluoromuconolactone + H2O <=> 2-Maleylacetate + Hydrofluoric acid (R08120, EC 3.1.1.45). Catalysed by carboxymethylenebutenolidase: Mkms_2544.
4-Fluorocatechol => 3-Fluoro-cis,cis-muconate. 4-Fluorocatechol + Oxygen <=> 3-Fluoro-cis,cis-muconate (R08115, EC 1.13.11.1). Catalysed by catechol 1,2-dioxygenase: Mkms_1394.
4-Fluoromuconolactone => 2-Maleylacetate. 4-Fluoromuconolactone + H2O <=> 2-Maleylacetate + Hydrofluoric acid (R08121, EC 3.1.1.45). Catalysed by carboxymethylenebutenolidase: Mkms_2544.
3-Fluorobenzoate => 3-Fluorocyclohexadiene-cis,cis-1,2-diol-1-carboxylate. 3-Fluorobenzoate + NADH + Oxygen + H+ <=> 3-Fluorocyclohexadiene-cis,cis-1,2-diol-1-carboxylate + NAD+ (R08108, EC 1.14.12.10). Catalysed by benzoate/toluate 1,2-dioxygenase subunit alpha: Mkms_1391; benzoate/toluate 1,2-dioxygenase subunit beta: Mkms_1390; benzoate/toluate 1,2-dioxygenase reductase component: Mkms_1389.
3-Fluorobenzoate => 5-Fluorocyclohexadiene-cis,cis-1,2-diol-1-carboxylate. 3-Fluorobenzoate + NADH + H+ + Oxygen <=> 5-Fluorocyclohexadiene-cis,cis-1,2-diol-1-carboxylate + NAD+ (R08109, EC 1.14.12.10). Catalysed by benzoate/toluate 1,2-dioxygenase subunit alpha: Mkms_1391; benzoate/toluate 1,2-dioxygenase subunit beta: Mkms_1390; benzoate/toluate 1,2-dioxygenase reductase component: Mkms_1389.
4-Fluorobenzoate => 4-Fluorocyclohexadiene-cis,cis-1,2-diol-1-carboxylate. 4-Fluorobenzoate + NADH + H+ + Oxygen <=> 4-Fluorocyclohexadiene-cis,cis-1,2-diol-1-carboxylate + NAD+ (R08110, EC 1.14.12.10). Catalysed by benzoate/toluate 1,2-dioxygenase subunit alpha: Mkms_1391; benzoate/toluate 1,2-dioxygenase subunit beta: Mkms_1390; benzoate/toluate 1,2-dioxygenase reductase component: Mkms_1389.
